# Cardiolipin Biosynthesis CL(14:0/20:5(5Z,8Z,11Z,14Z,17Z)/16:0/18:2(9Z,12Z)) (SMP0202263)

Organism: Homo sapiens
Category: Metabolite Pathway / Metabolic

## Summary
Cardiolipin (CL) is an important component of the inner mitochondrial membrane where it constitutes about 20% of the total lipid composition. It is essential for the optimal function of numerous enzymes that are involved in mitochondrial energy metabolism (Wikipedia). Cardiolipin biosynthesis occurs mainly in the mitochondria, but there also exists an alternative synthesis route for CDP-diacylglycerol that takes place in the endoplasmic reticulum. This second route may supplement this pathway. All membrane-localized enzymes are coloured dark green in the image. First, dihydroxyacetone phosphate (or glycerone phosphate) from glycolysis is used by the cytosolic enzyme glycerol-3-phosphate dehydrogenase [NAD(+)] to synthesize sn-glycerol 3-phosphate. Second, the mitochondrial outer membrane enzyme glycerol-3-phosphate acyltransferase esterifies an acyl-group to the sn-1 position of sn-glycerol 3-phosphate to form 1-acyl-sn-glycerol 3-phosphate (lysophosphatidic acid or LPA). Third, the enzyme 1-acyl-sn-glycerol-3-phosphate acyltransferase converts LPA into phosphatidic acid (PA or 1,2-diacyl-sn-glycerol 3-phosphate) by esterifying an acyl-group to the sn-2 position of the glycerol backbone. PA is then transferred to the inner mitochondrial membrane to continue cardiolipin synthesis. Fourth, magnesium-dependent phosphatidate cytidylyltransferase catalyzes the conversion of PA into CDP-diacylglycerol. Fifth, CDP-diacylglycerol--glycerol-3-phosphate 3-phosphatidyltransferase synthesizes phosphatidylglycerophosphate (PGP). Sixth, phosphatidylglycerophosphatase and protein-tyrosine phosphatase dephosphorylates PGP to form phosphatidylglycerol (PG). Last, cardiolipin synthase catalyzes the synthesis of cardiolipin by transferring a phosphatidyl group from a second CDP-diacylglycerol to PG. It requires a divalent metal cation cofactor.

## Proteins
Glycerol-3-phosphate dehydrogenase [NAD(+)], cytoplasmic (GPD1, P21695); 1-Acyl-sn-glycerol-3-phosphate acyltransferase epsilon (AGPAT5, Q9NUQ2); Phosphatidate cytidylyltransferase 2 (CDS2, O95674); CDP-diacylglycerol--glycerol-3-phosphate 3-phosphatidyltransferase, mitochondrial (PGS1, Q32NB8); Phosphatidylglycerophosphatase and protein-tyrosine phosphatase 1 (PTPMT1, Q8WUK0); Cardiolipin synthase (CRLS1, Q9UJA2); Glycerol-3-phosphate acyltransferase

## Genes in the diagram
GPAM

## Metabolites
CDP-DG(14:0/20:5(5Z,8Z,11Z,14Z,17Z)); CDP-DG(16:0/18:2(9Z,12Z)); Coenzyme A; Cytidine monophosphate; Cytidine triphosphate; Dihydroxyacetone phosphate; Eicosapentaenoyl-CoA; Glycerol 3-phosphate; Hydrogen Ion; LysoPA(14:0/0:0); NAD; NADH; PA(14:0/20:5(5Z,8Z,11Z,14Z,17Z)); PG(16:0/16:0); PGP(14:0/20:5(5Z,8Z,11Z,14Z,17Z)); Phosphate; Pyrophosphate; Tetradecanoyl-CoA ; Water

## Reactions among these elements
1. Dihydroxyacetone phosphate + NADH => Glycerol 3-phosphate + NAD; catalysed by Glycerol-3-phosphate dehydrogenase [NAD(+)], cytoplasmic (GPD1)
2. CDP-DG(14:0/20:5(5Z,8Z,11Z,14Z,17Z)) + Glycerol 3-phosphate => PGP(14:0/20:5(5Z,8Z,11Z,14Z,17Z)) + Cytidine monophosphate; catalysed by CDP-diacylglycerol--glycerol-3-phosphate 3-phosphatidyltransferase, mitochondrial
3. Tetradecanoyl-CoA  + Glycerol 3-phosphate => Coenzyme A + LysoPA(14:0/0:0); catalysed by Glycerol-3-phosphate acyltransferase (GPAM), glycerol-3-phosphate acyltransferase
4. LysoPA(14:0/0:0) + Eicosapentaenoyl-CoA => Coenzyme A + PA(14:0/20:5(5Z,8Z,11Z,14Z,17Z)); catalysed by 1-Acyl-sn-glycerol-3-phosphate acyltransferase epsilon

## References
PMID 16678169, PMID 21173190, PMID 22409430, PMID 18238778, PMID 24549054, PMID 7772607, PMID 14702039, PMID 17974005